One subsystem of AGORA2 Enterococcus faecium 1231501, a genome-scale metabolic model of Enterococcus faecium 1231501, version 2.01: 3 reactions and 6 genes.

- L-ascorbate-6-phosphate + H2O => 3-keto-L-gulonate-6-phosphate + H+ in the cytosol. L-ascorbate 6-phosphate lactonase (EC 3.1.1.-), encoded by EFRG_RS12190.
- D-Galactarate => 5-Dehydro-4-deoxy-D-glucarate + H2O in the cytosol. galactarate dehydratase (EC 4.2.1.42), encoded by EFRG_RS13415 or WP_002294532.1 or WP_033655717.1 or EFRG_RS13355.
- L-gulono-1,4-lactone + H2O <=> L-gulonate + H+ in the cytosol. L-Gulono-1,4-lactone lactonohydrolase, encoded by pth [WP_002287401.1].

Subsystem: Ascorbate and aldarate metabolism